SRR9220358.asm1 (Gibbons-Lab/2021_microbiome_course_data): Sulfur metabolism
Organism: an organism or community that the file does not name
5 reactions and 6 genes.
The model file names no subsystems; reactions are grouped by the subsystem or pathway that their identifiers have in BiGG, VMH, KEGG or MetaCyc, so a group may be only a fragment of its pathway.

1. Adenosine 5'-phosphosulfate reductase; (APSR), EC 1.8.4.10
   Adenosine 5'-phosphosulfate + Reduced thioredoxin => AMP + 2 H+ + Sulfite + Oxidized thioredoxin  (cytosol)
   Genes: k141_122_15 or k141_53_310 or k141_69_8

2. Adenosine 5  phosphosulfate reductase (APSR2)
   Adenosine 5'-phosphosulfate + Glutaredoxin (reduced) => AMP + Glutaredoxin (oxidized) + 2 H+ + Sulfite  (cytosol)
   Genes: k141_28_71

3. FMNH2 dependent monooxygenase  pentanesulfonate (FDMO5)
   Reduced FMN + O2 + Pentanesulfonate => FMN C17H19N4O9P + H2O + H+ + Pentanal + Sulfite  (cytosol)
   Genes: k141_76_609

4. FMNH2 dependent monooxygenase (FDMOtau)
   Reduced FMN + O2 + Taurine => Aminoacetaldehyde + FMN C17H19N4O9P + H2O + H+ + Sulfite  (cytosol)
   Genes: k141_76_609

5. Aminoacetaldehyde oxidation (ALDD31)
   Aminoacetaldehyde + H2O + NAD+ <=> Glycine + 2 H+ + NADH  (cytosol)
   Genes: k141_76_58